Nucleotide interconversion in Helicobacter pylori Hp P 30
Subsystem of AGORA2 Helicobacter pylori Hp P 30, a genome-scale metabolic model of Helicobacter pylori Hp P 30, version 2.01. It holds 53 reactions and 29 genes.
Reactions are grouped by the subsystem they have in other AGORA2 strains.

- 2,3-cyclic UMP(1-) + H2O => 3-UMP(2-) + H+ in the cytoplasm. 2,3-Cyclic UMP 3-nucleotidohydrolase (EC 3.1.4.16), encoded by AYS07_RS01725 or WP_000733644.1.
- 2,3-Cyclic CMP + H2O => 3-cmp + H+ in the cytoplasm. 2,3-Cyclic CMP 3-nucleotidohydrolase (EC 3.1.4.16), encoded by AYS07_RS01725 or WP_000733644.1.
- 2,3-Cyclic AMP + H2O => 3-AMP(2-) + H+ in the cytoplasm. 2,3-Cyclic AMP 3-nucleotidohydrolase (EC 3.1.4.16), encoded by WP_000733644.1 or AYS07_RS01725.
- 2,3-Cyclic GMP + H2O => 3-GMP + H+ in the cytoplasm. 2,3-Cyclic GMP 3-nucleotidohydrolase (EC 3.1.4.16), encoded by AYS07_RS01725 or WP_000733644.1.
- AMP + ATP <=> 2 ADP in the cytoplasm. Adenylate Kinase (EC 2.7.4.3), encoded by 992087.3.1214_17.peg.
- AMP + triphosphate(5-) <=> ADP + Diphosphate in the cytoplasm. adenylate kinase (Inorganic triphosphate) (EC 2.7.4.3), encoded by AYS07_RS05870 or WP_000811255.1.
- AMP + GTP <=> ADP + GDP in the cytoplasm. Adentylate Kinase (GTP) (EC 2.7.4.10, 2.7.4.4), encoded by 992087.3.1214_17.peg.
- Adenosine + ATP => ADP + AMP + H+ in the cytoplasm. Adenosine Kinase (EC 2.7.1.20, 2.7.1.74), encoded by AYS07_RS06905 or WP_000601294.1.
- H2O + adenosine 3,5-bismonophosphate(4-) => AMP + phosphate in the cytoplasm. 3, 5-Bisphosphate Nucleotidase (EC 3.1.3.7, 3.1.3.97), no gene assigned.
- ATP + CMP <=> ADP + CDP in the cytoplasm. Cytidylate Kinase (CMP) (EC 2.7.4.14, 2.7.4.25), no gene assigned.
- AMP + CTP <=> ADP + CDP in the cytoplasm. adenylate kinase (CTP), encoded by 992087.3.1214_17.peg.
- ATP + CDP <=> ADP + CTP in the cytoplasm. Nucleoside-Diphosphate Kinase (ATP:CDP) (EC 2.7.4.6), encoded by AYS07_RS04050 or WP_000813744.1.
- CTP + H2O + H+ => Ammonium + UTP in the cytoplasm. dCTP deaminase (EC 3.5.4.13), encoded by WP_000523107.1 or AYS07_RS02085.
- ATP + Ammonium + UTP => ADP + CTP + 2 H+ + phosphate in the cytoplasm. CTP Synthase (NH3) (EC 6.3.4.2), encoded by AYS07_RS04790.
- ATP + UDP <=> ADP + UTP in the cytoplasm. Nucleoside-Diphosphate Kinase (ATP:UDP) (EC 2.7.4.6), encoded by 992087.3.840_16.peg.
- AMP + UTP <=> ADP + UDP in the cytoplasm. Uridine triphosphate:AMP phosphotransferase (EC 2.7.4.10), encoded by 992087.3.1214_17.peg.
- CDP + Reduced thioredoxin => dCDP + H2O + Oxidized thioredoxin in the cytoplasm. Ribonucleoside-Diphosphate Reductase (CDP) (EC 1.17.4.1), encoded by AYS07_RS02125 or AYS07_RS06160.
- AMP + dCTP <=> ADP + dCDP in the cytoplasm. adenylate kinase (dCTP), encoded by 992087.3.1214_17.peg.
- ATP + dCDP <=> ADP + dCTP in the cytoplasm. Nucleoside-Diphosphate Kinase (ATP:dCDP) (EC 2.7.4.6), encoded by AYS07_RS04050 or WP_000813744.1.
- dCTP + H2O + H+ => dUTP + Ammonium in the cytoplasm. dCTP deaminase (EC 3.5.4.13), encoded by WP_000523107.1 or AYS07_RS02085.
- AMP + dUTP <=> ADP + dUDP in the cytoplasm. adenylate kinase (dUTP), encoded by 992087.3.1214_17.peg.
- ATP + dUDP <=> ADP + dUTP in the cytoplasm. Nucleoside-Diphosphate Kinase (ATP:dUDP) (EC 2.7.4.6), encoded by AYS07_RS04050 or WP_000813744.1.
- ATP + dUMP <=> ADP + dUDP in the cytoplasm. ATP:dUMP Phosphotransferase (EC 3.2.1.18), encoded by AYS07_RS04650 or WP_000551229.1 or WP_000289715.1.
- 2-deoxyadenosine + H2O + H+ => Deoxyinosine + Ammonium in the cytoplasm. Deoxyadenosine Deaminase (EC 3.5.4.4), encoded by WP_025446736.1.
- ATP + dGMP <=> ADP + dGDP in the cytoplasm. Deoxyguanylate Kinase (dGMP:ATP) (EC 2.7.4.12, 2.7.4.13, 2.7.4.8), encoded by AYS07_RS04650 or WP_000551229.1 or AYS07_RS04650 or WP_000551229.1.
- AMP + dGTP <=> ADP + dGDP in the cytoplasm. adenylate kinase (dGTP), encoded by 992087.3.1214_17.peg.
- ATP + dGDP <=> ADP + dGTP in the cytoplasm. Nucleoside-Diphosphate Kinase (ATP:dGDP) (EC 2.7.4.6), encoded by AYS07_RS04050 or WP_000813744.1.
- Deoxyuridine + phosphate <=> 2-Deoxy-D-ribose 1-phosphate + uracil in the cytoplasm. Deoxyuridine Phosphorylase (EC 2.4.2.1, 2.4.2.2, 2.4.2.3, 2.4.2.4), encoded by AYS07_RS02585 or WP_000187661.1 or WP_000725449.1.
- ATP + GDP <=> ADP + GTP in the cytoplasm. Nucleoside-Diphosphate Kinase (ATP:GDP) (EC 2.7.4.6), encoded by AYS07_RS04050 or WP_000813744.1.
- ATP + dIDP <=> ADP + dITP(4-) in the cytoplasm. Nucleoside-Diphosphate Kinase (ATP:DIDP) (EC 2.7.4.6), encoded by WP_000813744.1.
- ATP + IDP(3-) <=> ADP + ITP(3-) in the cytoplasm. Nucleoside-Diphosphate Kinase (ATP:IDP) (EC 2.7.4.6), encoded by AYS07_RS04050 or WP_000813744.1.
- ATP + Nucleoside phosphate <=> ADP + Nucleoside diphosphate in the cytoplasm. ATP:nucleoside-phosphate phosphotransferase, encoded by AYS07_RS04650 or WP_000551229.1.
- H2O + Guanosine 3,5-bis(diphosphate) => GDP + Diphosphate in the cytoplasm. guanosine-3,5-bis(diphosphate) 3-diphosphatase (EC 3.1.7.2), encoded by AYS07_RS06625.
- Adenosine + phosphate <=> Adenine + alpha-D-Ribose 1-phosphate in the cytoplasm. Purine-Nucleoside Phosphorylase (Adenosine) (EC 2.4.2.1), encoded by AYS07_RS02585 or WP_000725449.1 or WP_000187661.1.
- phosphate + xanthosine <=> alpha-D-Ribose 1-phosphate + Xanthine in the cytoplasm. Purine-Nucleoside Phosphorylase (Xanthosine) (EC 2.4.2.-, 2.4.2.1), encoded by AYS07_RS02585 or WP_000725449.1 or WP_000187661.1.
- ADP + Reduced thioredoxin => dADP + H2O + Oxidized thioredoxin in the cytoplasm. Ribonucleoside-Diphosphate Reductase (ADP) (EC 1.17.4.1), encoded by AYS07_RS02125 or AYS07_RS06160.
- AMP + dATP <=> ADP + dADP in the cytoplasm. adenylate kinase (dATP), encoded by 992087.3.1214_17.peg.
- dATP + GMP <=> dADP + GDP in the cytoplasm. guanylate kinase (GMPdATP) (EC 2.7.4.8), encoded by WP_000551229.1 or AYS07_RS04650.
- ATP + dADP <=> ADP + dATP in the cytoplasm. Nucleoside-Diphosphate Kinase (ATP:dADP) (EC 2.7.4.6), encoded by AYS07_RS04050 or WP_000813744.1.
- ATP + dAMP(2-) <=> ADP + dADP in the cytoplasm. ATP:AMP Phosphotransferase Ec:2.7.4.11, encoded by AYS07_RS05870 or WP_000811255.1.
- GDP + Reduced thioredoxin => dGDP + H2O + Oxidized thioredoxin in the cytoplasm. Ribonucleoside-Diphosphate Reductase (GDP) (EC 1.17.4.1), encoded by AYS07_RS02125 or AYS07_RS06160.
- Reduced thioredoxin + UDP => dUDP + H2O + Oxidized thioredoxin in the cytoplasm. Ribonucleoside-Diphosphate Reductase (UDP) (EC 1.17.4.1), encoded by AYS07_RS02125 or AYS07_RS06160.
- ATP + H+ + sulfate => 5-adenylyl sulfate(2-) + Diphosphate in the cytoplasm. Sulfate Adenylyltransferase (EC 2.7.7.4), encoded by 992087.3.1414_11.peg.
- dUMP + 5,10-Methylenetetrahydrofolate => 7,8-Dihydrofolate + dTMP in the cytoplasm. Thymidylate Synthase (EC 2.1.1.45), no gene assigned.
- ATP + dTMP => ADP + dTDP in the cytoplasm. DTMP Kinase (EC 2.7.4.12, 2.7.4.13, 2.7.4.9), encoded by AYS07_RS00360 or WP_000289715.1.
- AMP + dTTP <=> ADP + dTDP in the cytoplasm. adenylate kinase (dTTP), encoded by 992087.3.1214_17.peg.
- ATP + dTDP <=> ADP + dTTP in the cytoplasm. Nucleoside-Diphosphate Kinase (ATP:dTDP) (EC 2.7.4.6), encoded by AYS07_RS04050 or WP_000813744.1.
- ATP + UMP <=> ADP + UDP in the cytoplasm. UMP Kinase (EC 2.7.4.14, 2.7.4.22, 2.7.4.4), encoded by AYS07_RS05870 or WP_000811255.1 or WP_000551229.1 or AYS07_RS04650.
- L-aspartate + GTP + IMP => N6-(1,2-Dicarboxyethyl)-AMP + GDP + 2 H+ + phosphate in the cytoplasm. Adenylosuccinate Synthase (EC 6.3.4.4), encoded by 992087.3.901.peg.
- ATP + GMP <=> ADP + GDP in the cytoplasm. Guanylate Kinase (GMP:ATP) (EC 2.7.4.8), encoded by AYS07_RS04650 or WP_000551229.1 or WP_000551229.1 or AYS07_RS04650.
- GMP + 2 H+ + NADPH => IMP + NADP+ + Ammonium in the cytoplasm. GMP Reductase (EC 1.7.1.7), encoded by 992087.3.1454.peg.
- H2O + IMP + NAD+ => H+ + NADH + Xanthosine 5-phosphate in the cytoplasm. IMP Dehydrogenase (EC 1.1.1.205), encoded by 992087.3.396_19.peg.
- ATP + L-glutamine + H2O + Xanthosine 5-phosphate => AMP + L-glutamate + GMP + 2 H+ + Diphosphate in the cytoplasm. GMP Synthase (EC 6.3.5.2), encoded by 992087.3.1430_17.peg.